ModelinRefCondition_4mpetz (SystemsBioinformatics/cbmpy): Transport
Organism: an organism or community that the file does not name
35 reactions.
The model file names no subsystems; reactions are grouped by the subsystem or pathway that their identifiers have in BiGG, VMH, KEGG or MetaCyc, so a group may be only a fragment of its pathway.

reaction | equation | compartment | EC | gene rule | PMID
ETOHtpp | Ethanol [periplasm] <=> Ethanol [cytosol] | several | - | - | -
FRUt3: D-fructose transport in via proton symport (periplasm) | H+ [periplasm] + D-Fructose [periplasm] => H+ [cytosol] + D-Fructose [cytosol] | several | - | - | -
SUCRabcpp_syn: sucrose ABC transporter (periplasm) | ATP [cytosol] + H2O [cytosol] + Sucrose [periplasm] => ADP [cytosol] + H+ [cytosol] + Phosphate [cytosol] + Sucrose [cytosol] | several | - | - | -
PYRtpp: pyruvate transport via diffusion (periplasm to cytosol) | H+ [periplasm] + Pyruvate [periplasm] <=> H+ [cytosol] + Pyruvate [cytosol] | several | - | - | -
SPMDt2pp: spermidine transport in via proton symport | H+ [periplasm] + Spermidine [periplasm] => H+ [cytosol] + Spermidine [cytosol] | several | - | - | -
AKGtpp: alpha-ketoglutarate transport via diffusion (periplasm to cytosol) | H+ [periplasm] + 2-Oxoglutarate [periplasm] <=> H+ [cytosol] + 2-Oxoglutarate [cytosol] | several | - | - | -
COBALT2abcpp_syn: Cobalt (Co+2) ABC transporter (periplasm) | ATP [cytosol] + H2O [cytosol] + Co2+ [periplasm] => ADP [cytosol] + H+ [cytosol] + Phosphate [cytosol] + Co2+ [cytosol] | several | - | - | -
ARGDH | H2O [cytosol] + L-Arginine [cytosol] + FAD [cytosol] => Ammonium [cytosol] + 5-Guanidino-2-oxopentanoate [cytosol] + FADH2 [extracellular space] | several | - | - | -
PHOtex: Photon transport ext | Photon [extracellular space] <=> Photon [periplasm] | several | - | - | -
PHOtpp: Photon transport pp | Photon [periplasm] <=> Photon [cytosol] | several | - | - | -
CU2abcpp_syn: Copper (Cu+2) ABC transporter (periplasm) | ATP [cytosol] + H2O [cytosol] + Cu2+ [periplasm] => ADP [cytosol] + H+ [cytosol] + Phosphate [cytosol] + Cu2+ [cytosol] | several | - | - | -
CU2abcu_syn: Copper (Cu+2) ABC transporter (periplasm) | ATP [cytosol] + H2O [cytosol] + Cu2+ [cytosol] => ADP [cytosol] + H+ [cytosol] + Phosphate [cytosol] + Cu2+ [thylakoid lumen] | several | 3.6.3, 3.6.3.4 | - | -
NDH1_3u: Active co2 transporter facilitator (tilacoide) | 3 H+ [cytosol] + H2O [cytosol] + NADPH [cytosol] + Plastoquinone [thylakoid lumen] + CO2 [periplasm] => NADP+ [cytosol] + Bicarbonate [cytosol] + 3 H+ [thylakoid lumen] + Plastoquinol [thylakoid lumen] | several | - | - | -
SUCCtpp: succinate transport via diffusion (periplasm to cytosol) | H+ [periplasm] + Succinate [periplasm] <=> H+ [cytosol] + Succinate [cytosol] | several | - | - | -
SUCD2pp | Plastoquinone [periplasm] + FADH2 [extracellular space] => Plastoquinol [periplasm] + FAD [cytosol] | several | - | - | -
GLYabcpp: glycine transport via ABC system | ATP [cytosol] + H2O [cytosol] + Glycine [periplasm] => ADP [cytosol] + H+ [cytosol] + Phosphate [cytosol] + Glycine [cytosol] | several | - | - | -
GLCGLYCtex: Glucosylglycerol transport via diffusion (extracellular to periplasm) | 2-(beta-D-Glucosyl)-sn-glycerol [extracellular space] <=> 2-(beta-D-Glucosyl)-sn-glycerol [periplasm] | several | - | - | -
GLCGLYCabcpp_syn: Glucosylglycerol ABC transporter (periplasm) | ATP [cytosol] + H2O [cytosol] + 2-(beta-D-Glucosyl)-sn-glycerol [periplasm] => ADP [cytosol] + H+ [cytosol] + Phosphate [cytosol] + 2-(beta-D-Glucosyl)-sn-glycerol [cytosol] | several | - | - | -
CITtpp: pyruvate transport via diffusion (periplasm to cytosol) | H+ [periplasm] + Citrate [periplasm] <=> H+ [cytosol] + Citrate [cytosol] | several | - | - | -
SUCD2u | Plastoquinone [thylakoid lumen] + FADH2 [extracellular space] => Plastoquinol [thylakoid lumen] + FAD [cytosol] | several | - | - | -
Ni2tex: Ni (Ni+2) transport via diffusion (extracellular to periplasm) | nickel [extracellular space] <=> nickel [periplasm] | several | - | - | -
NI2abcpp_syn: Nickle (Ni+2) ABC transporter (periplasm) | ATP [cytosol] + H2O [cytosol] + nickel [periplasm] => ADP [cytosol] + H+ [cytosol] + Phosphate [cytosol] + nickel [cytosol] | several | - | - | -
SERabcpp: L-serine transport via ABC system (periplasm) | ATP [cytosol] + H2O [cytosol] + L-Serine [periplasm] => ADP [cytosol] + H+ [cytosol] + Phosphate [cytosol] + L-Serine [cytosol] | several | - | - | -
NDH2_pp | H+ [cytosol] + NADH [cytosol] + Plastoquinone [periplasm] => NAD+ [cytosol] + Plastoquinol [periplasm] | several | - | - | -
MALtpp: Malate transport via diffusion (periplasm to cytosol) | H+ [periplasm] + L-Malate [periplasm] <=> H+ [cytosol] + L-Malate [cytosol] | several | - | - | -
Kex: Potasium transport via diffusion (extracellular to periplasm) | potassium [extracellular space] <=> potassium [periplasm] | several | - | - | -
Ktpp: Potasium ireversible transport (periplasm) | H+ [periplasm] + potassium [periplasm] => H+ [cytosol] + potassium [cytosol] | several | - | - | -
GLUttrappp: TRAP system glutamate simport (periplasm) | H+ [periplasm] + L-Glutamate [periplasm] => H+ [cytosol] + L-Glutamate [cytosol] | several | - | - | -
FUMtpp: fumarate transport via diffusion (periplasm to cytosol) | H+ [periplasm] + Fumarate [periplasm] <=> H+ [cytosol] + Fumarate [cytosol] | several | - | - | -
NDH1_4pp: Active co2 transporter facilitator (periplasm) | 3 H+ [cytosol] + H2O [cytosol] + NADPH [cytosol] + Plastoquinone [periplasm] + CO2 [periplasm] => NADP+ [cytosol] + Bicarbonate [cytosol] + 3 H+ [periplasm] + Plastoquinol [periplasm] | several | - | - | -
O2tc: O2 transport (diffusion), pp | O2 [periplasm] <=> O2 [cytosol] | several | - | - | -
BiomassPept | Peptidoglycan subunit of Synechocystis sp. PCC8603 [periplasm] + 0.83 ATP [cytosol] + 0.83 H2O [cytosol] => 0.83 ADP [cytosol] + 0.83 Phosphate [cytosol] + 0.83 H+ [cytosol] + Biomass Peptidoglycan [periplasm] | several | - | - | -
23DBtex | butane-2,3-diol [extracellular space] <=> butane-2,3-diol [periplasm] | several | - | - | -
23DBtpp | butane-2,3-diol [periplasm] <=> butane-2,3-diol [cytosol] | several | - | - | -
FE3abc: iron (III) transport via ABC system | ATP [cytosol] + H2O [cytosol] + Fe3+ [periplasm] => ADP [cytosol] + H+ [cytosol] + Phosphate [cytosol] + Fe3+ [cytosol] | several | 3.6.3.30 | - | -